Lactobacillus kunkeei strain LAko (Tjmoutinho/Lactobacillus), a genome-scale metabolic model of Apilactobacillus kunkeei: subsystems with one or two reactions
The model file names no subsystems; reactions are grouped by the subsystem or pathway that their identifiers have in BiGG, VMH, KEGG or MetaCyc, so a group may be only a fragment of its pathway.

- H2O + NAD + trans-2-Methyl-5-isopropylhexa-2,5-dienal ⇌ NADH + 2 H+ + trans-2-Methyl-5-isopropylhexa-2,5-dienoic acid in the cytosol. trans-2-Methyl-5-isopropylhexa-2,5-dienal dehydrogenase (EC 1.2.1.-), encoded by 148814_._8_._peg_._1092.
- H2O + NAD + cis-2-Methyl-5-isopropylhexa-2,5-dienal ⇌ NADH + 2 H+ + cis-2-Methyl-5-isopropylhexa-2,5-dienoic acid in the cytosol. cis-2-Methyl-5-isopropylhexa-2,5-dienal dehydrogenase (EC 1.2.1.-), encoded by 148814_._8_._peg_._1092.
Subsystem: Limonene and pinene degradation

- S-Ribosylhomocysteine → Homocysteine + 4-5-dihydroxy-2-3-pentanedione in the cytosol. S-ribosylhomocysteine lyase (EC 4.4.1.21), encoded by 148814_._8_._peg_._206.
Subsystem: S-adenosyl-L-methionine cycle I

- ATP + D-fructose-6-phosphate ⇌ ADP + H+ + D-fructose-1,6-bisphosphate in the cytosol. ATP:D-fructose-6-phosphate 1-phosphotransferase (EC 2.7.1.11), encoded by 148814_._8_._peg_._1015 or 148814_._8_._peg_._588.
Subsystem: Methane metabolism

- H2O + PPi → 2 Phosphate + H+ in the cytosol. diphosphate phosphohydrolase (EC 3.6.1.1), encoded by 148814_._8_._peg_._642.
Subsystem: (aminomethyl)phosphonate degradation

- CTP + Ciliatine ⇌ PPi + H+ + CMPciliatine in the cytosol. CTP:ethanolamine-phosphate cytidylyltransferase (EC 2.7.7.14), encoded by 148814_._8_._peg_._629.
Subsystem: Phosphonate and phosphinate metabolism

- ATP + Acetate ⇌ ADP + Acetylphosphate in the cytosol. ATP:acetate phosphotransferase (EC 2.7.2.1, 2.7.2.15), encoded by 148814_._8_._peg_._571.
- Phosphate + Acetyl-CoA ⇌ CoA + Acetylphosphate in the cytosol. acetyl-CoA:phosphate acetyltransferase (EC 2.3.1.8), encoded by 148814_._8_._peg_._424.
Subsystem: Taurine and hypotaurine metabolism

- H2O + Inositol 1-phosphate → Phosphate + L-Inositol in the cytosol. 1D-myo-Inositol 1-phosphate phosphohydrolase (EC 3.1.3.25), encoded by 148814_._8_._peg_._875.
- H2O + Inositol 4-phosphate → Phosphate + L-Inositol in the cytosol. 1D-myo-Inositol 4-phosphate phosphohydrolase (EC 3.1.3.25), encoded by 148814_._8_._peg_._875.
Subsystem: Inositol phosphate metabolism

- H2O + NAD + beta-Alanopine ⇌ NADH + Pyruvate + H+ + beta-Alanine in the cytosol. N-(D-1-carboxyethyl)-beta-alanine:NAD+ oxidoreductase (beta-alanine-forming) (EC 1.5.1.26), encoded by 148814_._8_._peg_._760.
Subsystem: pyruvate fermentation to opines

- NAD + CoA + Acetaldehyde ⇌ NADH + Acetyl-CoA + H+ in the cytosol. acetaldehyde:NAD+ oxidoreductase (CoA-acetylating) (EC 1.2.1.10), encoded by 148814_._8_._peg_._1320.
Subsystem: Phenylalanine metabolism

- 2 Acetyl-CoA ⇌ CoA + Acetoacetyl-CoA in the cytosol. Acetyl-CoA:acetyl-CoA C-acetyltransferase (EC 2.3.1.9), encoded by 148814_._8_._peg_._70 or 148814_._8_._peg_._70.
- NAD + 1-Alcohol ⇌ NADH + H+ + RCHO in the cytosol. primary_alcohol:NAD+ oxidoreductase (EC 1.1.1.1, 1.1.1.71), encoded by 148814_._8_._peg_._1034 or 148814_._8_._peg_._1320 or 148814_._8_._peg_._163.
Subsystem: Fatty Acid Degradation

- UDP-N-acetyl-D-mannosamine + Undecaprenyl diphospho N-acetyl-glucosamine ⇌ UDP + N-Acetyl-beta-D-mannosaminyl-1,4-N-acetyl-D- glucosaminyldiphosphoundecaprenol in the cytosol. UDP-N-acetyl-D-mannosamine:N-acetyl-beta-D-glucosaminyldiphosphoundecaprenol beta-1,4-N-acetylmannosaminyltransferase (EC 2.4.1.187), encoded by 148814_._8_._peg_._346.
Subsystem: poly(ribitol phosphate) wall teichoic acid biosynthesis I (B. subtilis)

- S-Adenosyl-L-methionine + Cycloartenol ⇌ S-Adenosyl-homocysteine + H+ + 24-Methylenecycloartanol in the cytosol. rxn07312 (EC 2.1.1.41), encoded by 148814_._8_._peg_._761.
- S-Adenosyl-L-methionine + Zymosterol ⇌ S-Adenosyl-homocysteine + H+ + Fecosterol in the cytosol. S-Adenosyl-L-methionine:zymosterol C-methyltransferase (EC 2.1.1.41), encoded by 148814_._8_._peg_._761.
Subsystem: Steroid biosynthesis

- H2O + Sphingomyelin ⇌ H+ + Ceramide + Phosphocholine in the cytosol. Sphingomyelin cholinephosphohydrolase (EC 3.1.4.12), encoded by 148814_._8_._peg_._211.
Subsystem: Sphingolipid metabolism

- 2 Sucrose ⇌ D-Glucose + 1F-beta-D-Fructosylsucrose in the cytosol. sucrose:sucrose 1'-beta-D-fructosyltransferase (EC 2.4.1.99), encoded by 148814_._8_._peg_._347.
Subsystem: fructan biosynthesis

- Glycerol [cytosol] ⇌ Glycerol [extracellular]. glycerol transport in/out via diffusion reversible, encoded by 148814_._8_._peg_._1233.
Subsystem: glycerol degradation I

- ATP + Dephospho-CoA ⇌ Adenine + 2'-(5''-triphosphoribosyl)-3'-dephospho-CoA in the cytosol. ATP:3'-dephospho-CoA 5-triphosphoribosyltransferase (EC 2.4.2.52, 2.7.8.25), encoded by 148814_._8_._peg_._490.
Subsystem: citrate lyase activation

- L-Arginine + Glyceraldehyde3-phosphate ⇌ Phosphate + H+ + L-N2-(2-Carboxyethyl)arginine in the cytosol. rxn03762 (EC 2.5.1.66), encoded by 148814_._8_._peg_._321 or 148814_._8_._peg_._500.
Subsystem: Clavulanic acid biosynthesis

- ATP + Riboflavin ⇌ ADP + FMN + H+ in the cytosol. ATP:riboflavin 5'-phosphotransferase (EC 2.7.1.26), encoded by 148814_._8_._peg_._821 and 148814_._8_._peg_._821.
- ATP + FMN → PPi + FAD in the cytosol. ATP:FMN adenylyltransferase (EC 2.7.7.2), encoded by 148814_._8_._peg_._821 and 148814_._8_._peg_._821.
Subsystem: Riboflavin metabolism

- H2O + Acetyl-CoA + Acetoacetyl-CoA → CoA + H+ + HMG-CoA in the cytosol. acetyl-CoA:acetoacetyl-CoA C-acetyltransferase (thioester-hydrolysing, carboxymethyl-forming) (EC 2.3.3.10, 4.1.3.5), encoded by 148814_._8_._peg_._847.
Subsystem: Synthesis and degradation of ketone bodies

- 2 GSH + 15(S)-HPETE ⇌ H2O + Oxidized glutathione + 15(S)-HETE in the cytosol. Glutathione: 15-HPETE oxidoreductase (EC 1.11.1.9), encoded by 148814_._8_._peg_._652.
- 2 GSH + 5(S)-HPETE ⇌ H2O + Oxidized glutathione + 5-HETE in the cytosol. Glutathione: 5-HPETE oxidoreductase (EC 1.11.1.9), encoded by 148814_._8_._peg_._652.
Subsystem: Arachidonic acid metabolism

- CMP + 2 H+ + Plasmenylethanolamine ⇌ CDPethanolamine + 1-Alkenyl-2-acylglycerol in the cytosol. rxn07261 (EC 2.7.8.1), encoded by 148814_._8_._peg_._905.
- CDPethanolamine + 1-Alkyl-2-acylglycerol ⇌ CMP + 2 H+ + 1-Alkyl-2-acylglycerophosphoethanolamine in the cytosol. CDPethanolamine:1-alkyl-2-acylglycerol ethanolaminephosphotransferase (EC 2.7.8.1), encoded by 148814_._8_._peg_._905.
Subsystem: Ether lipid metabolism

- UDP-galactose + Undecaprenylphosphate ⇌ UMP + alpha-D-Galactosyl-diphosphoundecaprenol in the cytosol. UDP galactose:undecaprenyl-phosphate galactose phosphotransferase (EC 2.7.8.6), encoded by 148814_._8_._peg_._1200.
Subsystem: succinoglycan biosynthesis

- H2O + GTP → Formate + H+ + 7,8-Dihydroneopterin 3'-triphosphate in the cytosol. GTP 7,8-8,9-dihydrolase (EC 3.5.4.16), encoded by 148814_._8_._peg_._53.
- 1-4-Dihydroxy-2-naphthoate + Farnesylfarnesylgeraniol → CO2 + PPi + 2-Demethylmenaquinol 8 in the cytosol. 1,4-dihydroxy-2-naphthoate octaprenyltransferase (EC 2.5.1.74), no gene assigned.
Subsystem: superpathway of chorismate metabolism

- H2O + NAD + 1-Hydroxy-2-naphthaldehyde ⇌ NADH + 2 H+ + 1-Hydroxy-2-naphthoate in the cytosol. rxn03921 (EC 1.2.1.-), encoded by 148814_._8_._peg_._1092.
- H2O + NAD + o-Formylbenzoic acid ⇌ NADH + 2 H+ + Phthalate in the cytosol. 2-formylbenzoate:NAD+ oxidoreductase (EC 1.2.1.78), encoded by 148814_._8_._peg_._1092.
Subsystem: Polycyclic aromatic hydrocarbon degradation

- 2-Oxo-6-aminocaproate → H2O + H+ + delta1-Piperideine-2-carboxylate in the cytosol. 6-Amino-2-oxohexanoate cyclation, no gene assigned.
Subsystem: Lysine degradation

- NAD + trans-3-Chloro-2-propene-1-ol ⇌ NADH + H+ + 3-Chloroallyl aldehyde in the cytosol. trans-3-Chloro-2-propene-1-ol:NAD+ oxidoreductase (EC 1.1.1.1), encoded by 148814_._8_._peg_._1034 or 148814_._8_._peg_._1320 or 148814_._8_._peg_._163.
- NAD + cis-3-Chloro-2-propene-1-ol ⇌ NADH + H+ + cis-3-Chloroallyl aldehyde in the cytosol. cis-3-Chloro-2-propene-1-ol:NAD+ oxidoreductase (EC 1.1.1.1), encoded by 148814_._8_._peg_._1034 or 148814_._8_._peg_._1320 or 148814_._8_._peg_._163.
Subsystem: Chloroalkane and chloroalkene degradation

- S-Adenosyl-L-methionine + Apigenin ⇌ S-Adenosyl-homocysteine + H+ + Acacetin in the cytosol. S-Adenosyl-L-methionine:5,7,4'-trihydroxyflavone 4'-O-methyltransferase (EC 2.1.1.75), encoded by 148814_._8_._peg_._289.
Subsystem: Flavone and flavonol biosynthesis

- Isopentenyldiphosphate + Farnesyldiphosphate → PPi + H+ + trans,trans,cis-Geranylgeranyl diphosphate in the cytosol. Farnesyl diphosphate:Isopentenyl diphosphate farnesyl cistransferase (EC 2.5.1.-), encoded by 148814_._8_._peg_._833.
Subsystem: rubber biosynthesis

- beta-Alanyl-CoA ⇌ NH3 + Acrylyl-CoA in the cytosol. beta-alanyl-CoA ammonia-lyase (acryloyl-CoA-forming) (EC 4.3.1.6), encoded by 148814_._8_._peg_._1375.
Subsystem: beta-Alanine metabolism

- H2O + NADP + Nitrite ⇌ NADPH + H+ + Nitrate in the cytosol. nitrite:NADP+ oxidoreductase (EC 1.7.1.2, 1.7.1.3), encoded by 148814_._8_._peg_._237.
Subsystem: Nitrogen metabolism

- DMAPP + Leachianone G ⇌ PPi + H+ + Sophoraflavanone G in the cytosol. dimethylallyl-diphosphate:leachianone-G 2''-dimethylallyltransferase (EC 2.5.1.71), encoded by 148814_._8_._peg_._730.
Subsystem: sophoraflavanone G biosynthesis

- NAD + 6-Phospho-D-gluconate ⇌ NADH + CO2 + D-Ribulose5-phosphate in the cytosol. rxn11040 (EC 1.1.1.343, 1.1.1.44), encoded by 148814_._8_._peg_._81.
Subsystem: heterolactic fermentation

- H2O + NADP + 5-(2'-Formylethyl)-4,6-dihydroxypicolinate ⇌ NADPH + 2 H+ + 5-(2'-Carboxyethyl)-4,6-dihydroxypicolinate in the cytosol. rxn03366 (EC 1.2.1.-), encoded by 148814_._8_._peg_._1092.
- H2O + NAD + 5-(2'-Formylethyl)-4,6-dihydroxypicolinate ⇌ NADH + 2 H+ + 5-(2'-Carboxyethyl)-4,6-dihydroxypicolinate in the cytosol. rxn03365 (EC 1.2.1.-), encoded by 148814_._8_._peg_._1092.
Subsystem: Tryptophan metabolism

- ADP [cytosol] + Phosphate [cytosol] + 4 H+ [extracellular] ⇌ H2O [cytosol] + ATP [cytosol] + 3 H+ [cytosol]. F(1)-ATPase (EC 3.6.3.14, 7.1.2.2), encoded by 148814_._8_._peg_._494 and 148814_._8_._peg_._495 and 148814_._8_._peg_._496 and 148814_._8_._peg_._497 and 148814_._8_._peg_._498.
Subsystem: ATP biosynthesis

- Phosphate + D-fructose-6-phosphate → H2O + Acetylphosphate + D-Erythrose4-phosphate in the cytosol. D-fructose-6-phosphate D-erythrose-4-phosphate-lyase (adding phosphate; acetyl-phosphate-forming) (EC 4.1.2.22), encoded by 148814_._8_._peg_._194.
Subsystem: Carbon fixation in photosynthetic organisms

- L-Alanine ⇌ D-Alanine in the cytosol. alanine racemase (EC 5.1.1.1), encoded by 148814_._8_._peg_._326 or 148814_._8_._peg_._596.
- ATP + 2 D-Alanine → ADP + Phosphate + H+ + Ala-Ala in the cytosol. D-AlanineD-Alanine ligase (ADP-forming) (EC 6.3.2.4), no gene assigned.
Subsystem: D-Alanine metabolism

- L-Malate ⇌ H2O + Fumarate in the cytosol. (S)-malate hydro-lyase (fumarate-forming) (EC 4.2.1.2), encoded by 148814_._8_._peg_._1220.
- H2O + Acetyl-CoA + Oxaloacetate → CoA + H+ + Citrate in the cytosol. acetyl-CoA:oxaloacetate C-acetyltransferase (thioester-hydrolysing) (EC 2.3.3.1, 2.3.3.16, 2.3.3.3), encoded by 148814_._8_._peg_._132.
Subsystem: Citrate cycle (TCA cycle)

- CTP + KDO → PPi + H+ + CMP-KDO in the cytosol. CTP:3-deoxy-D-manno-octulosonate cytidylyltransferase (EC 2.7.7.38), encoded by 148814_._8_._peg_._832.
Subsystem: Lipopolysaccharide biosynthesis

- D-Lactate + Ubiquinone-8 → Pyruvate + Ubiquinol-8 in the cytosol. D-lactate dehydrogenase (EC 1.1.-.-, 1.1.2.4, 1.1.5.-), encoded by 148814_._8_._peg_._839.
Subsystem: superpathway of methylglyoxal degradation

- Violaxanthin ⇌ Neoxanthin in the cytosol. violaxanthin-neoxanthin isomerase (epoxide-opening) (EC 5.3.99.9), encoded by 148814_._8_._peg_._291 or 148814_._8_._peg_._355.
- 9'-cis-Neoxanthin ⇌ 9-cis-Violaxanthin in the cytosol. violaxanthin-neoxanthin isomerase (epoxide-opening) (EC 5.3.99.9), encoded by 148814_._8_._peg_._291 or 148814_._8_._peg_._355.
Subsystem: Carotenoid biosynthesis

- (Z)-Phenylacetaldehyde oxime ⇌ H2O + Benzyl cyanide in the cytosol. (Z)-phenylacetaldehyde-oxime hydro-lyase (EC 4.99.1.7), encoded by 148814_._8_._peg_._326.
Subsystem: Cyanoamino acid metabolism

- NADH + H+ + Chloral hydrate ⇌ H2O + NAD + Trichloroethanol in the cytosol. Trichloroethanol:NAD+ oxidoreductase (EC 1.1.1.1), encoded by 148814_._8_._peg_._1034 or 148814_._8_._peg_._1320 or 148814_._8_._peg_._163.
Subsystem: Metabolism of xenobiotics by cytochrome P450

- ATP + Glycerol ⇌ ADP + H+ + Glycerol-3-phosphate in the cytosol. ATP:glycerol 3-phosphotransferase (EC 2.7.1.30), encoded by 148814_._8_._peg_._682.
- NAD + Glycerol ⇌ NADH + H+ + D-Glyceraldehyde in the cytosol. Glycerol:NAD+ oxidoreductase (EC 1.1.1.-, 1.1.1.1, 1.1.1.21), encoded by 148814_._8_._peg_._1034 or 148814_._8_._peg_._1320 or 148814_._8_._peg_._163.
Subsystem: Glycerolipid metabolism

- Phosphate + H+ + GDP-L-galactose ⇌ GDP + L-Galactose 1-phosphate in the cytosol. rxn07493 (EC 2.7.7.-, 2.7.7.69), encoded by 148814_._8_._peg_._763.
Subsystem: Ascorbate and aldarate metabolism

- CMP-N-acetylneuraminate + GM3 ⇌ CMP + H+ + GD3 in the cytosol. CMP-N-acetylneuraminate:alpha-N-acetylneuraminyl-2,3-beta-D-galactoside alpha-2,8-N-acetylneuraminyltransferase (EC 2.4.99.8), encoded by 148814_._8_._peg_._717.
Subsystem: Glycosphingolipid biosynthesis - ganglio series

- H+ + 4-Carboxymuconolactone → CO2 + 3-oxoadipate-enol-lactone in the cytosol. 4-Carboxymuconolactone carboxy-lyase (EC 4.1.1.44), encoded by 148814_._8_._peg_._178.
Subsystem: Benzoate degradation

- Homocysteine + S-Methyl-L-methionine ⇌ 2 L-Methionine + H+ in the cytosol. S-methylmethionine homocysteine transmethylase (EC 2.1.1.10), encoded by 148814_._8_._peg_._1089.
Subsystem: L-methionine salvage from L-homocysteine

- NADPH + H+ + N2-Acetyl-L-aminoadipyl-delta-phosphate → NADP + Phosphate + N2-Acetyl-L-aminoadipate semialdehyde in the cytosol. rxn04658 (EC 1.2.1.-), encoded by 148814_._8_._peg_._1092.
Subsystem: L-lysine biosynthesis V

- Farnesyldiphosphate ⇌ PPi + H+ + alpha-Farnesene in the cytosol. (2E,6E)-farnesyl-diphosphate lyase [(3E,6E)-alpha-farnesene-forming] (EC 4.2.3.46), encoded by 148814_._8_._peg_._128.
Subsystem: Sesquiterpenoid and triterpenoid biosynthesis

- PRPP + 5-FU ⇌ PPi + 5-Fluorouridine monophosphate in the cytosol. 5-fluorouridine monophosphate:diphosphate phospho-alpha-D-ribosyl-transferase (EC 2.4.2.10), encoded by 148814_._8_._peg_._1260.
- H2O + H+ + 5'-Deoxy-5-fluorocytidine ⇌ NH3 + Doxifluridine in the cytosol. 5'-deoxy-5-fluorocytidine aminohydrolase (EC 3.5.4.5), encoded by 148814_._8_._peg_._720.
Subsystem: Drug metabolism - other enzymes

- CO2 + 2-Oxobutyrate ⇌ H+ + Methyloxaloacetate in the cytosol. methyloxaloacetate carboxy-lyase (2-oxobutanoate-forming) (EC 4.1.1.3), encoded by 148814_._8_._peg_._675.
Subsystem: C5-Branched dibasic acid metabolism

- NAD + 3,4-Dihydroxyphenylethyleneglycol ⇌ NADH + H+ + 3,4-Dihydroxymandelaldehyde in the cytosol. 3,4-Dihydroxyphenylethyleneglycol:NAD+ oxidoreductase (EC 1.1.1.1), encoded by 148814_._8_._peg_._1034 or 148814_._8_._peg_._1320 or 148814_._8_._peg_._163.
Subsystem: Tyrosine metabolism

- ATP + Sedoheptulose7-phosphate ⇌ ADP + H+ + Sedoheptulose 1,7-bisphosphate in the cytosol. ATP:Sedoheptulose 7-phosphate 1-phosphotransferase (EC 2.7.1.11), encoded by 148814_._8_._peg_._1015 or 148814_._8_._peg_._588.
Subsystem: sedoheptulose bisphosphate bypass

- Pyruvate + H+ ⇌ CO2 + Acetaldehyde in the cytosol. pyruvate carboxy-lyase (acetaldehyde-forming) (EC 4.1.1.1), encoded by 148814_._8_._peg_._198 or 148814_._8_._peg_._198.
Subsystem: pyruvate fermentation to ethanol II

- NADP + D-glucose-6-phosphate ⇌ NADPH + H+ + 6-phospho-D-glucono-1-5-lactone in the cytosol. D-glucose-6-phosphate:NADP+ 1-oxidoreductase (EC 1.1.1.363, 1.1.1.49), encoded by 148814_._8_._peg_._82.
Subsystem: pentose phosphate pathway (oxidative branch) I

- NAD + CoA + 3MOP → NADH + CO2 + 2-Methylbutyryl-CoA in the cytosol. (S)-3-methyl-2-oxopentanoate:NAD+ 2-oxidoreductase (CoA-methylbutanoylating) (EC 1.2.1.-, 1.2.1.25), no gene assigned.
Subsystem: L-isoleucine degradation I

- UDP-N-acetylglucosamine + Undecaprenylphosphate → UMP + Undecaprenyl diphospho N-acetyl-glucosamine in the cytosol. UDP-N-acetyl-D-glucosamine:undecaprenyl-phosphate N-acetyl-D-glucosamine phosphotransferase (EC 2.7.8.33), no gene assigned.
Subsystem: enterobacterial common antigen biosynthesis

- NAD + CoA + 4MOP → NADH + CO2 + Isovaleryl-CoA in the cytosol. 4-methyl-2-oxopentanoate:NAD+ oxidoreductase (CoA-mehtylpropanoylating) (EC 1.2.1.25), no gene assigned.
Subsystem: L-leucine degradation I